AGORA2 Escherichia coli 2864350: Glycerophospholipid metabolism (part 1 of 2)
Organism: Escherichia coli 2864350
205 reactions and 75 genes.

reaction | equation | compartment | EC | gene rule | PMID
AAGCPT: CDPcholine:1-alkenyl-2-acylglycerol cholinephosphotransferase | 1-Alkenyl-2-acylglycerol + CDPcholine ⇌ Choline plasmalogen + CMP + H+ | cytosol | - | WP_001402299.1 | -
AGPAT: Acetyl-CoA:1-alkyl-sn-glycero-3-phosphate 2-O-acetyltransferase | 1-alkyl-sn-glycerol 3-phosphate(1-) + Acetyl-CoA + H+ ⇌ 2-Acetyl-1-alkyl-sn-glycero-3-phosphate + CoA | cytosol | - | EC2864350_RS11415 or WP_000989416.1 | -
AIHPDCOATA: 14-methyl-hexa-decanoyl-ACP[acyl-carrier-protein] transferase | 14-methyl-hexa-decanoyl-ACP + CoA ⇌ acyl carrier protein + fa12coa,Anteiso-C17:0 CoA Anteisoheptadecanoyl-CoA | cytosol | 2.3.1.180 | EC2864350_RS08080 | -
2MBCOATA: 2-methylbutanoyl-CoA[acyl-carrier-protein] transferase | 2-methylbutanoyl-CoA(4-) + acyl carrier protein ⇌ 2-methylbutanoyl-ACP,2-methylbutyryl-ACP + CoA | cytosol | 2.3.1.180 | EC2864350_RS08080 | -
AIPDCOATA: 12-methyl-tetra-decanoyl-ACP[acyl-carrier-protein] transferase | 12-methyl-tetra-decanoyl-ACP + CoA ⇌ acyl carrier protein + fa4coa,Anteiso-C15:0 CoA Anteisopentadecanoyl-CoA | cytosol | 2.3.1.180 | EC2864350_RS08080 | -
IBCOATA: 2-methylpropionyl-CoA[acyl-carrier-protein] transferase | acyl carrier protein + isobutyryl-CoA(4-) ⇌ 2-methylpropionyl-ACP,isobutyryl-ACP + CoA | cytosol | 2.3.1.180 | EC2864350_RS08080 | -
IHDCOATA: 14-methyl-pentadecanoyl-ACP[acyl-carrier-protein] transferase | 14-methyl-pentadecanoyl-ACP + CoA ⇌ acyl carrier protein + fa6coa,Iso-C16:0 CoA Isohexadecanoyl-CoA | cytosol | 2.3.1.180 | EC2864350_RS08080 | -
IHPDCOATA: 15-methyl-hexa-decanoyl-ACP[acyl-carrier-protein] transferase | 15-methyl-hexa-decanoyl-ACP + CoA ⇌ acyl carrier protein + fa11coa, Iso-C17:0 CoA Isoheptadecanoyl-CoA | cytosol | 2.3.1.180 | EC2864350_RS08080 | -
IPDCOATA: 13-methyl-tetra-decanoyl-ACP[acyl-carrier-protein] transferase | 13-methyl-tetra-decanoyl-ACP + CoA ⇌ acyl carrier protein + fa3coa,Iso-C15:0 CoA Isopentadecanoyl-CoA | cytosol | 2.3.1.180 | EC2864350_RS08080 | -
ITDCOATA: 12-methyl-tridecanoyl-ACP[acyl-carrier-protein] transferase | 12-methyl-tridecanoyl-ACP + CoA ⇌ acyl carrier protein + fa1coa,Iso-C14:0 CoA Isotetradecanoyl-CoA | cytosol | 2.3.1.180 | EC2864350_RS08080 | -
IVCOATA: 3-methylbutanoyl-CoA[acyl-carrier-protein] transferase | acyl carrier protein + Isovaleryl-CoA ⇌ 3-methylbutanoyl-ACP,isovaleryl-ACP + CoA | cytosol | 2.3.1.180 | EC2864350_RS08080 | -
PMTCOATA: hexadecanoyl-ACP[acyl-carrier-protein] transferase | CoA + Palmitoyl-ACP (n-C16:0ACP) ⇌ acyl carrier protein + Palmitoyl-CoA (n-C16:0CoA) | cytosol | 2.3.1.180 | EC2864350_RS08080 | -
STCOATA: stearyl-ACP[acyl-carrier-protein] transferase | CoA + Octadecanoyl-ACP (n-C18:0ACP) ⇌ acyl carrier protein + Stearoyl-CoA (n-C18:0CoA) | cytosol | 2.3.1.180 | EC2864350_RS08080 | -
TDCOATA: tetradecanoyl-ACP[acyl-carrier-protein] transferase | CoA + Myristoyl-ACP (n-C14:0ACP) ⇌ acyl carrier protein + Tetradecanoyl-CoA (n-C14:0CoA) | cytosol | 2.3.1.180 | EC2864350_RS08080 | -
ACOAAGPAT140: myristoyl-1-acylglycerol-3-phosphate O-acyltransferase | 1-tetradecanoyl-sn-glycerol 3-phosphate + Tetradecanoyl-CoA (n-C14:0CoA) → CoA + 1,2-ditetradecanoyl-sn-glycerol 3-phosphate | cytosol | 2.3.1.51 | WP_000965712.1 or EC2864350_RS18355 | -
DASYN140: CDP-diacylglycerol synthetase (n-C14:0) | CTP + H+ + 1,2-ditetradecanoyl-sn-glycerol 3-phosphate → CDP-1,2-ditetradecanoylglycerol + Diphosphate | cytosol | 2.7.7.41 | EC2864350_RS09755 or EC2864350_RS03180 or WP_000922446.1 | -
CDAPPA140: CDP-Diacylglycerol pyrophostatase (n-C14:0) | CDP-1,2-ditetradecanoylglycerol + H2O → CMP + 2 H+ + 1,2-ditetradecanoyl-sn-glycerol 3-phosphate | cytosol | 3.6.1.26 | WP_000708994.1 or EC2864350_RS23070 | -
PGSA140: Phosphatidylglycerol synthase (n-C14:0) | CDP-1,2-ditetradecanoylglycerol + Glycerol 3-phosphate → CMP + H+ + Phosphatidylglycerophosphate (ditetradecanoyl, n-C14:0) | cytosol | 2.7.8.5 | EC2864350_RS12250 or WP_001160187.1 or EC2864350_RS09750 | -
PGPP140: phosphatidylglycerol phosphate phosphatase (n-C14:0) | H2O + Phosphatidylglycerophosphate (ditetradecanoyl, n-C14:0) → Phosphatidylglycerol (ditetradecanoyl, n-C14:0) + phosphate | cytosol | 3.1.3.27 | (WP_000154044.1 or EC2864350_RS04450) or (WP_001256538.1 or EC2864350_RS09240) | -
CLPNS140: myristoyl-cardiolipin synthase | 2 Phosphatidylglycerol (ditetradecanoyl, n-C14:0) ⇌ cardiolipin (tetratetradecanoyl, n-C14:0) + Glycerol | cytosol | 2.7.8.- | EC2864350_RS06350 or EC2864350_RS09070 | -
CLPNS160: palmitoyl-cardiolipin synthase | 2 Phosphatidylglycerol (dihexadecanoyl, n-C16:0) ⇌ cardiolipin (tetrahexadecanoyl, n-C16:0) + Glycerol | cytosol | 2.7.8.- | EC2864350_RS06350 or EC2864350_RS09070 | -
CLPNS180: stearoyl-cardiolipin synthase | 2 Phosphatidylglycerol (dioctadecanoyl, n-C18:0) ⇌ cardiolipin (tetraoctadecanoyl, n-C18:0) + Glycerol | cytosol | 2.7.8.- | EC2864350_RS09070 or EC2864350_RS06350 | -
CLPNSAI15: anteisopentadecanoyl-cardiolipin synthase | 2 Phosphatidylglycerol (12-methyl-tetradecanoyl, anteiso-C15) ⇌ cardiolipin (12-methyl-tetradecanoyl, anteiso-C15) + Glycerol | cytosol | 2.7.8.- | EC2864350_RS06350 or EC2864350_RS09070 | -
CLPNSAI17: anteisoheptadecanoyl-cardiolipin synthase | 2 Phosphatidylglycerol (14-methyl-hexadecanoyl, anteiso-C17) ⇌ cardiolipin (14-methyl-hexadecanoyl, anteiso-C17) + Glycerol | cytosol | 2.7.8.- | EC2864350_RS09070 or EC2864350_RS06350 | -
CLPNSI14: isotetradecanoyl-cardiolipin synthase | 2 Phosphatidylglycerol (12-methyltridecanoyl, iso-C14) ⇌ cardiolipin (12-methyl-tridecanoyl, iso-C14) + Glycerol | cytosol | 2.7.8.- | EC2864350_RS06350 or EC2864350_RS09070 | -
CLPNSI15: isopentadecanoyl-cardiolipin synthase | 2 Phosphatidylglycerol (13-methyltetradecanoyl, iso-C15) ⇌ cardiolipin (13-methyl-tetradecanoyl, iso-C15) + Glycerol | cytosol | 2.7.8.- | EC2864350_RS06350 or EC2864350_RS09070 | -
CLPNSI16: isohexadecanoyl-cardiolipin synthase | 2 Phosphatidylglycerol (14-methylpentadecanoyl, iso-C16) ⇌ cardiolipin (14-methyl-pentadecanoyl, iso-C16) + Glycerol | cytosol | 2.7.8.- | EC2864350_RS09070 or EC2864350_RS06350 | -
CLPNSI17: isoheptadecanoyl-cardiolipin synthase | 2 Phosphatidylglycerol (15-methyl-hexadecanoyl, iso-C17) ⇌ cardiolipin (15-methyl-hexadecanoyl, iso-C17) + Glycerol | cytosol | 2.7.8.- | EC2864350_RS09070 or EC2864350_RS06350 | -
GLYCDx: Glycerol dehydrogenase | Glycerol + NAD+ → glycerone + H+ + NADH | cytosol | 1.1.1.6 | (EC2864350_RS05200 or EC2864350_RS23225 or WP_000374004.1) or (WP_000374004.1 or EC2864350_RS23225 or EC2864350_RS05200) | -
GLYK: Glycerol Kinase | ATP + Glycerol → ADP + Glycerol 3-phosphate + H+ | cytosol | 2.7.1.30 | WP_000136788.1 or EC2864350_RS23110 | -
G3PAT120: glycerol-3-phosphate acyltransferase (C12:0) | Dodecanoyl-ACP (n-C12:0ACP) + Glycerol 3-phosphate → 1-acyl-sn-glycerol 3-phosphate(2-) + acyl carrier protein | cytosol | 2.3.1.15 | (WP_001272796.1 or EC2864350_RS24115) or (EC2864350_RS18560 and EC2864350_RS08070) | -
AGPAT120: 1-tetradecanoyl-sn-glycerol 3-phosphate O-acyltransferase (n-C12:0) | 1-acyl-sn-glycerol 3-phosphate(2-) + Dodecanoyl-ACP (n-C12:0ACP) → acyl carrier protein + 1,2-didodecanoyl-sn-glycerol 3-phosphate | cytosol | 2.3.1.51 | WP_000965712.1 or EC2864350_RS18355 | -
DASYN120: CDP-diacylglycerol synthetase (n-C12:0) | CTP + H+ + 1,2-didodecanoyl-sn-glycerol 3-phosphate → CDP-1,2-didodecanoylglycerol + Diphosphate | cytosol | 2.7.7.41 | EC2864350_RS09755 or EC2864350_RS03180 or WP_000922446.1 | -
CDAPPA120: CDP-Diacylglycerol pyrophostatase (n-C12:0) | CDP-1,2-didodecanoylglycerol + H2O → CMP + 2 H+ + 1,2-didodecanoyl-sn-glycerol 3-phosphate | cytosol | 3.6.1.26 | WP_000708994.1 or EC2864350_RS23070 | -
PGSA120: Phosphatidylglycerol synthase (n-C12:0) | CDP-1,2-didodecanoylglycerol + Glycerol 3-phosphate → CMP + H+ + Phosphatidylglycerophosphate (didodecanoyl, n-C12:0) | cytosol | 2.7.8.5 | WP_001160187.1 or EC2864350_RS09750 or EC2864350_RS12250 | -
PGPP120: phosphatidylglycerol phosphate phosphatase (n-C14:0) | H2O + Phosphatidylglycerophosphate (didodecanoyl, n-C12:0) → Phosphatidylglycerol (didodecanoyl, n-C12:0) + phosphate | cytosol | 3.1.3.27 | (EC2864350_RS04450 or WP_000154044.1) or (WP_001256538.1 or EC2864350_RS09240) | -
PSSA120: Phosphatidylserine syntase (n-C12:0) | CDP-1,2-didodecanoylglycerol + L-serine → CMP + H+ + phosphatidylserine (didodecanoyl, n-C12:0) | cytosol | 2.7.8.8 | EC2864350_RS15820 | -
PSD120: Phosphatidylserine decarboxylase (n-C12:0) | H+ + phosphatidylserine (didodecanoyl, n-C12:0) → CO2 + phosphatidylethanolamine (didodecanoyl, n-C12:0) | cytosol | 4.1.1.65 | EC2864350_RS24805 | -
LPLIPAL1A120: Lysophospholipase L1 (2-acylglycerophosphotidate, n-C12:0) | 1-acyl-sn-glycerol 3-phosphate(2-) + H2O → laurate + Glycerol 3-phosphate + H+ | cytosol | 3.1.1.5 | EC2864350_RS22530 or WP_000487654.1 | -
G3PAT140: glycerol-3-phosphate acyltransferase (C14:0) | Glycerol 3-phosphate + Myristoyl-ACP (n-C14:0ACP) → 1-tetradecanoyl-sn-glycerol 3-phosphate + acyl carrier protein | cytosol | 2.3.1.15 | (WP_001272796.1 or EC2864350_RS24115) or (EC2864350_RS08070 and EC2864350_RS18560) | -
AGPAT140: 1-tetradecanoyl-sn-glycerol 3-phosphate O-acyltransferase (n-C14:0) | 1-tetradecanoyl-sn-glycerol 3-phosphate + Myristoyl-ACP (n-C14:0ACP) → acyl carrier protein + 1,2-ditetradecanoyl-sn-glycerol 3-phosphate | cytosol | 2.3.1.51 | WP_000965712.1 or EC2864350_RS18355 | -
LPLIPAL1A140: Lysophospholipase L1 (2-acylglycerophosphotidate, n-C14:0) | 1-tetradecanoyl-sn-glycerol 3-phosphate + H2O → Glycerol 3-phosphate + H+ + tetradecanoate (n-C14:0) | cytosol | 3.1.1.5 | EC2864350_RS22530 or WP_000487654.1 | -
G3PAT141: glycerol-3-phosphate acyltransferase (C14:1) | Glycerol 3-phosphate + cis-tetradec-7-enoyl-[acyl-carrier protein] (n-C14:1) → 1-tetradec-7-enoyl-sn-glycerol 3-phosphate + acyl carrier protein | cytosol | 2.3.1.15 | (EC2864350_RS24115 or WP_001272796.1) or (EC2864350_RS08070 and EC2864350_RS18560) | -
AGPAT141: 1-tetradec-7-enoyl-sn-glycerol 3-phosphate O-acyltransferase (n-C14:1) | 1-tetradec-7-enoyl-sn-glycerol 3-phosphate + cis-tetradec-7-enoyl-[acyl-carrier protein] (n-C14:1) → acyl carrier protein + 1,2-ditetradec-7-enoyl-sn-glycerol 3-phosphate | cytosol | 2.3.1.51 | EC2864350_RS18355 or WP_000965712.1 | -
DASYN141: CDP-diacylglycerol synthetase (n-C14:1) | CTP + H+ + 1,2-ditetradec-7-enoyl-sn-glycerol 3-phosphate → CDP-1,2-ditetradec-7-enoylglycerol + Diphosphate | cytosol | 2.7.7.41 | EC2864350_RS09755 or EC2864350_RS03180 or WP_000922446.1 | -
CDAPPA141: CDP-Diacylglycerol pyrophostatase (n-C14:1) | CDP-1,2-ditetradec-7-enoylglycerol + H2O → CMP + 2 H+ + 1,2-ditetradec-7-enoyl-sn-glycerol 3-phosphate | cytosol | 3.6.1.26 | EC2864350_RS23070 or WP_000708994.1 | -
PGSA141: Phosphatidylglycerol synthase (n-C14:1) | CDP-1,2-ditetradec-7-enoylglycerol + Glycerol 3-phosphate → CMP + H+ + Phosphatidylglycerophosphate (ditetradec-7-enoyl, n-C14:1) | cytosol | 2.7.8.5 | WP_001160187.1 or EC2864350_RS12250 or EC2864350_RS09750 | -
PGPP141: phosphatidylglycerol phosphate phosphatase (n-C14:1) | H2O + Phosphatidylglycerophosphate (ditetradec-7-enoyl, n-C14:1) → Phosphatidylglycerol (ditetradec-7-enoyl, n-C14:1) + phosphate | cytosol | 3.1.3.27 | (EC2864350_RS04450 or WP_000154044.1) or (EC2864350_RS09240 or WP_001256538.1) | -
PSSA141: Phosphatidylserine syntase (n-C14:1) | CDP-1,2-ditetradec-7-enoylglycerol + L-serine → CMP + H+ + phosphatidylserine (ditetradec-7-enoyl, n-C14:1) | cytosol | 2.7.8.8 | EC2864350_RS15820 | -
PSD141: Phosphatidylserine decarboxylase (n-C14:1) | H+ + phosphatidylserine (ditetradec-7-enoyl, n-C14:1) → CO2 + phosphatidylethanolamine (ditetradec-7-enoyl, n-C14:1) | cytosol | 4.1.1.65 | EC2864350_RS24805 | -
LPLIPAL1A141: Lysophospholipase L1 (2-acylglycerophosphotidate, n-C14:1) | 1-tetradec-7-enoyl-sn-glycerol 3-phosphate + H2O → Glycerol 3-phosphate + H+ + tetradecenoate (n-C14:1) | cytosol | 3.1.1.5 | WP_000487654.1 or EC2864350_RS22530 | -
G3PAT160: glycerol-3-phosphate acyltransferase (C16:0) | Glycerol 3-phosphate + Palmitoyl-ACP (n-C16:0ACP) → 1-hexadecanoyl-sn-glycerol 3-phosphate + acyl carrier protein | cytosol | 2.3.1.15 | (EC2864350_RS24115 or WP_001272796.1) or (EC2864350_RS08070 and EC2864350_RS18560) | -
ACOAAGPAT160: palmitoyl-1-acylglycerol-3-phosphate O-acyltransferase | 1-hexadecanoyl-sn-glycerol 3-phosphate + Palmitoyl-CoA (n-C16:0CoA) → CoA + 1,2-dihexadecanoyl-sn-glycerol 3-phosphate | cytosol | 2.3.1.51 | EC2864350_RS18355 or WP_000965712.1 | -
DASYN160: CDP-diacylglycerol synthetase (n-C16:0) | CTP + H+ + 1,2-dihexadecanoyl-sn-glycerol 3-phosphate → CDP-1,2-dihexadecanoylglycerol + Diphosphate | cytosol | 2.7.7.41 | EC2864350_RS09755 or WP_000922446.1 or EC2864350_RS03180 | -
CDAPPA160: CDP-Diacylglycerol pyrophostatase (n-C16:0) | CDP-1,2-dihexadecanoylglycerol + H2O → CMP + 2 H+ + 1,2-dihexadecanoyl-sn-glycerol 3-phosphate | cytosol | 3.6.1.26 | WP_000708994.1 or EC2864350_RS23070 | -
PGSA160: Phosphatidylglycerol synthase (n-C16:0) | CDP-1,2-dihexadecanoylglycerol + Glycerol 3-phosphate → CMP + H+ + Phosphatidylglycerophosphate (dihexadecanoyl, n-C16:0) | cytosol | 2.7.8.5 | EC2864350_RS09750 or WP_001160187.1 or EC2864350_RS12250 | -
PGPP160: phosphatidylglycerol phosphate phosphatase (n-C16:0) | H2O + Phosphatidylglycerophosphate (dihexadecanoyl, n-C16:0) → Phosphatidylglycerol (dihexadecanoyl, n-C16:0) + phosphate | cytosol | 3.1.3.27 | (EC2864350_RS04450 or WP_000154044.1) or (EC2864350_RS09240 or WP_001256538.1) | -
PSSA160: Phosphatidylserine syntase (n-C16:0) | CDP-1,2-dihexadecanoylglycerol + L-serine → CMP + H+ + phosphatidylserine (dihexadecanoyl, n-C16:0) | cytosol | 2.7.8.8 | EC2864350_RS15820 | -
PSD160: Phosphatidylserine decarboxylase (n-C16:0) | H+ + phosphatidylserine (dihexadecanoyl, n-C16:0) → CO2 + phosphatidylethanolamine (dihexadecanoyl, n-C16:0) | cytosol | 4.1.1.65 | EC2864350_RS24805 | -
AGPAT160: 1-hexadecanoyl-sn-glycerol 3-phosphate O-acyltransferase (n-C16:0) | 1-hexadecanoyl-sn-glycerol 3-phosphate + Palmitoyl-ACP (n-C16:0ACP) → acyl carrier protein + 1,2-dihexadecanoyl-sn-glycerol 3-phosphate | cytosol | 2.3.1.51 | EC2864350_RS18355 or WP_000965712.1 | -
LPLIPAL1A160: Lysophospholipase L1 (2-acylglycerophosphotidate, n-C16:0) | 1-hexadecanoyl-sn-glycerol 3-phosphate + H2O → Glycerol 3-phosphate + H+ + Hexadecanoate (n-C16:0) | cytosol | 3.1.1.5 | EC2864350_RS22530 or WP_000487654.1 | -
G3PAT161: glycerol-3-phosphate acyltransferase (C16:1) | Glycerol 3-phosphate + cis-hexadec-9-enoyl-[acyl-carrier protein] (n-C16:1) → 1-hexadec-9-enoyl-sn-glycerol 3-phosphate + acyl carrier protein | cytosol | 2.3.1.15 | (EC2864350_RS24115 or WP_001272796.1) or (EC2864350_RS08070 and EC2864350_RS18560) | -
AGPAT161: 1-hexadec-7-enoyl-sn-glycerol 3-phosphate O-acyltransferase (n-C16:1) | 1-hexadec-9-enoyl-sn-glycerol 3-phosphate + cis-hexadec-9-enoyl-[acyl-carrier protein] (n-C16:1) → acyl carrier protein + 1,2-dihexadec-9-enoyl-sn-glycerol 3-phosphate | cytosol | 2.3.1.51 | WP_000965712.1 or EC2864350_RS18355 | -
DASYN161: CDP-diacylglycerol synthetase (n-C16:1) | CTP + H+ + 1,2-dihexadec-9-enoyl-sn-glycerol 3-phosphate → CDP-1,2-dihexadec-9-enoylglycerol + Diphosphate | cytosol | 2.7.7.41 | EC2864350_RS09755 or WP_000922446.1 or EC2864350_RS03180 | -
CDAPPA161: CDP-Diacylglycerol pyrophostatase (n-C16:1) | CDP-1,2-dihexadec-9-enoylglycerol + H2O → CMP + 2 H+ + 1,2-dihexadec-9-enoyl-sn-glycerol 3-phosphate | cytosol | 3.6.1.26 | EC2864350_RS23070 or WP_000708994.1 | -
PGSA161: Phosphatidylglycerol synthase (n-C16:1) | CDP-1,2-dihexadec-9-enoylglycerol + Glycerol 3-phosphate → CMP + H+ + Phosphatidylglycerophosphate (dihexadec-9-enoyl, n-C16:1) | cytosol | 2.7.8.5 | EC2864350_RS12250 or WP_001160187.1 or EC2864350_RS09750 | -
PGPP161: phosphatidylglycerol phosphate phosphatase (n-C16:1) | H2O + Phosphatidylglycerophosphate (dihexadec-9-enoyl, n-C16:1) → Phosphatidylglycerol (dihexadec-9-enoyl, n-C16:1) + phosphate | cytosol | 3.1.3.27 | (WP_000154044.1 or EC2864350_RS04450) or (WP_001256538.1 or EC2864350_RS09240) | -
PSSA161: Phosphatidylserine syntase (n-C16:1) | CDP-1,2-dihexadec-9-enoylglycerol + L-serine → CMP + H+ + phosphatidylserine (dihexadec-9-enoyl, n-C16:1) | cytosol | 2.7.8.8 | EC2864350_RS15820 | -
PSD161: Phosphatidylserine decarboxylase (n-C16:1) | H+ + phosphatidylserine (dihexadec-9-enoyl, n-C16:1) → CO2 + phosphatidylethanolamine (dihexadec-9enoyl, n-C16:1) | cytosol | 4.1.1.65 | EC2864350_RS24805 | -
LPLIPAL1A161: Lysophospholipase L1 (2-acylglycerophosphotidate, n-C16:1) | 1-hexadec-9-enoyl-sn-glycerol 3-phosphate + H2O → Glycerol 3-phosphate + H+ + Hexadecenoate (n-C16:1) | cytosol | 3.1.1.5 | EC2864350_RS22530 or WP_000487654.1 | -
G3PAT180: glycerol-3-phosphate acyltransferase (C18:0) | Glycerol 3-phosphate + Octadecanoyl-ACP (n-C18:0ACP) → 1-octadecanoyl-sn-glycerol 3-phosphate + acyl carrier protein | cytosol | 2.3.1.15 | (WP_001272796.1 or EC2864350_RS24115) or (EC2864350_RS08070 and EC2864350_RS18560) | -
ACOAAGPAT180: stearoyl-1-acylglycerol-3-phosphate O-acyltransferase | 1-octadecanoyl-sn-glycerol 3-phosphate + Stearoyl-CoA (n-C18:0CoA) → CoA + 1,2-dioctadecanoyl-sn-glycerol 3-phosphate | cytosol | 2.3.1.51 | EC2864350_RS18355 or WP_000965712.1 | -
DASYN180: CDP-diacylglycerol synthetase (n-C18:0) | CTP + H+ + 1,2-dioctadecanoyl-sn-glycerol 3-phosphate → CDP-1,2-dioctadecanoylglycerol + Diphosphate | cytosol | 2.7.7.41 | WP_000922446.1 or EC2864350_RS03180 or EC2864350_RS09755 | -
CDAPPA180: CDP-Diacylglycerol pyrophostatase (n-C18:0) | CDP-1,2-dioctadecanoylglycerol + H2O → CMP + 2 H+ + 1,2-dioctadecanoyl-sn-glycerol 3-phosphate | cytosol | 3.6.1.26 | WP_000708994.1 or EC2864350_RS23070 | -
PGSA180: Phosphatidylglycerol synthase (n-C18:0) | CDP-1,2-dioctadecanoylglycerol + Glycerol 3-phosphate → CMP + H+ + Phosphatidylglycerophosphate (dioctadecanoyl, n-C18:0) | cytosol | 2.7.8.5 | WP_001160187.1 or EC2864350_RS12250 or EC2864350_RS09750 | -
PGPP180: phosphatidylglycerol phosphate phosphatase (n-C18:0) | H2O + Phosphatidylglycerophosphate (dioctadecanoyl, n-C18:0) → Phosphatidylglycerol (dioctadecanoyl, n-C18:0) + phosphate | cytosol | 3.1.3.27 | (WP_000154044.1 or EC2864350_RS04450) or (WP_001256538.1 or EC2864350_RS09240) | -
PSSA180: Phosphatidylserine syntase (n-C18:0) | CDP-1,2-dioctadecanoylglycerol + L-serine → CMP + H+ + phosphatidylserine (dioctadecanoyl, n-C18:0) | cytosol | 2.7.8.8 | EC2864350_RS15820 | -
PSD180: Phosphatidylserine decarboxylase (n-C18:0) | H+ + phosphatidylserine (dioctadecanoyl, n-C18:0) → CO2 + phosphatidylethanolamine (dioctadecanoyl, n-C18:0) | cytosol | 4.1.1.65 | EC2864350_RS24805 | -
AGPAT180: 1-octadecanoyl-sn-glycerol 3-phosphate O-acyltransferase (n-C18:0) | 1-octadecanoyl-sn-glycerol 3-phosphate + Octadecanoyl-ACP (n-C18:0ACP) → acyl carrier protein + 1,2-dioctadecanoyl-sn-glycerol 3-phosphate | cytosol | 2.3.1.51 | EC2864350_RS18355 or WP_000965712.1 | -
LPLIPAL1A180: Lysophospholipase L1 (2-acylglycerophosphotidate, n-C18:0) | 1-octadecanoyl-sn-glycerol 3-phosphate + H2O → Glycerol 3-phosphate + H+ + octadecanoate (n-C18:0) | cytosol | 3.1.1.5 | WP_000487654.1 or EC2864350_RS22530 | -
G3PAT181: glycerol-3-phosphate acyltransferase (C18:1) | Glycerol 3-phosphate + cis-octadec-11-enoyl-[acyl-carrier protein] (n-C18:1) → 1-octadec-11-enoyl-sn-glycerol 3-phosphate + acyl carrier protein | cytosol | 2.3.1.15 | (EC2864350_RS24115 or WP_001272796.1) or (EC2864350_RS08070 and EC2864350_RS18560) | -
AGPAT181: 1-octadec-7-enoyl-sn-glycerol 3-phosphate O-acyltransferase (n-C18:1) | 1-octadec-11-enoyl-sn-glycerol 3-phosphate + cis-octadec-11-enoyl-[acyl-carrier protein] (n-C18:1) → acyl carrier protein + 1,2-dioctadec-11-enoyl-sn-glycerol 3-phosphate | cytosol | 2.3.1.51 | EC2864350_RS18355 or WP_000965712.1 | -
DASYN181: CDP-diacylglycerol synthetase (n-C18:1) | CTP + H+ + 1,2-dioctadec-11-enoyl-sn-glycerol 3-phosphate → CDP-1,2-dioctadec-11-enoylglycerol + Diphosphate | cytosol | 2.7.7.41 | EC2864350_RS03180 or WP_000922446.1 or EC2864350_RS09755 | -
CDAPPA181: CDP-Diacylglycerol pyrophostatase (n-C18:1) | CDP-1,2-dioctadec-11-enoylglycerol + H2O → CMP + 2 H+ + 1,2-dioctadec-11-enoyl-sn-glycerol 3-phosphate | cytosol | 3.6.1.26 | EC2864350_RS23070 or WP_000708994.1 | -
PGSA181: Phosphatidylglycerol synthase (n-C18:1) | CDP-1,2-dioctadec-11-enoylglycerol + Glycerol 3-phosphate → CMP + H+ + Phosphatidylglycerophosphate (dioctadec-11-enoyl, n-C18:1) | cytosol | 2.7.8.5 | EC2864350_RS09750 or WP_001160187.1 or EC2864350_RS12250 | -
PGPP181: phosphatidylglycerol phosphate phosphatase (n-C18:1) | H2O + Phosphatidylglycerophosphate (dioctadec-11-enoyl, n-C18:1) → Phosphatidylglycerol (dioctadec-11-enoyl, n-C18:1) + phosphate | cytosol | 3.1.3.27 | (EC2864350_RS04450 or WP_000154044.1) or (EC2864350_RS09240 or WP_001256538.1) | -
PSSA181: Phosphatidylserine syntase (n-C18:1) | CDP-1,2-dioctadec-11-enoylglycerol + L-serine → CMP + H+ + phosphatidylserine (dioctadec-11-enoyl, n-C18:1) | cytosol | 2.7.8.8 | EC2864350_RS15820 | -
PSD181: Phosphatidylserine decarboxylase (n-C18:1) | H+ + phosphatidylserine (dioctadec-11-enoyl, n-C18:1) → CO2 + phosphatidylethanolamine (dioctadec-11-enoyl, n-C18:1) | cytosol | 4.1.1.65 | EC2864350_RS24805 | -
LPLIPAL1A181: Lysophospholipase L1 (2-acylglycerophosphotidate, n-C18:1) | 1-octadec-11-enoyl-sn-glycerol 3-phosphate + H2O → Glycerol 3-phosphate + H+ + octadecenoate (n-C18:1) | cytosol | 3.1.1.5 | EC2864350_RS22530 or WP_000487654.1 | -
G3PATAI15: anteisopentadecanoyl-glycerol-3-phosphate O-acyltransferase | fa4coa,Anteiso-C15:0 CoA Anteisopentadecanoyl-CoA + Glycerol 3-phosphate + H+ → 1-anteisopentadecanoyl-sn-glycerol 3-phosphate (12-methyl-tetradecanoyl, anteiso-C15) + CoA | cytosol | 2.3.1.15 | (EC2864350_RS24115 or WP_001272796.1) or (EC2864350_RS18560 and EC2864350_RS08070) | -
ACOAAGPATAI15: anteisopentadecanoyl-1-acylglycerol-3-phosphate O-acyltransferase | 1-anteisopentadecanoyl-sn-glycerol 3-phosphate (12-methyl-tetradecanoyl, anteiso-C15) + fa4coa,Anteiso-C15:0 CoA Anteisopentadecanoyl-CoA → CoA + H+ + 1,2-dianteisopentadecanoyl-sn-glycerol 3-phosphate (12-methyl-tetradecanoyl, anteiso-C15) | cytosol | 2.3.1.51 | EC2864350_RS18355 or WP_000965712.1 | -
DASYNAI15: anteisopentadecanoyl-phosphatidate cytidylyltransferase | CTP + H+ + 1,2-dianteisopentadecanoyl-sn-glycerol 3-phosphate (12-methyl-tetradecanoyl, anteiso-C15) → CDP-1,2-dianteisopentadecanoylglycerol (12-methyl-tetradecanoyl, anteiso-C15) + Diphosphate | cytosol | 2.7.7.41 | EC2864350_RS09755 or WP_000922446.1 or EC2864350_RS03180 | -
PGSAAI15: anteisopentadecanoyl-CDPdiacylglycerolsn-glycerol-3-phosphate 3-phosphatidyltransferase | CDP-1,2-dianteisopentadecanoylglycerol (12-methyl-tetradecanoyl, anteiso-C15) + Glycerol 3-phosphate → CMP + H+ + Phosphatidylglycerophosphate (12-methyl-tetradecanoyl, anteiso-C15) | cytosol | 2.7.8.5 | EC2864350_RS12250 or WP_001160187.1 or EC2864350_RS09750 | -
PGPPAI15: anteisopentadecanoyl-Phosphatidylglycerophosphate phosphohydrolase | H2O + Phosphatidylglycerophosphate (12-methyl-tetradecanoyl, anteiso-C15) → Phosphatidylglycerol (12-methyl-tetradecanoyl, anteiso-C15) + phosphate | cytosol | 3.1.3.27 | (WP_000154044.1 or EC2864350_RS04450) or (WP_001256538.1 or EC2864350_RS09240) | -
PSSAAI15: anteisopentadecanoyl-CDPdiacylglycerol-serine O-phosphatidyltransferase | CDP-1,2-dianteisopentadecanoylglycerol (12-methyl-tetradecanoyl, anteiso-C15) + L-serine → CMP + H+ + Phosphatidylserine (12-methyl-tetradecanoyl, anteiso-C15) | cytosol | 2.7.8.8 | EC2864350_RS15820 | -
PSDAI15: anteisopentadecanoyl-phosphatidylserine decarboxylase | H+ + Phosphatidylserine (12-methyl-tetradecanoyl, anteiso-C15) → CO2 + Phosphatidylethanolamine (12-methyl-tetradecanoyl, anteiso-C15) | cytosol | 4.1.1.65 | EC2864350_RS24805 | -
G3PATAI17: anteisoheptadecanoyl-glycerol-3-phosphate O-acyltransferase | fa12coa,Anteiso-C17:0 CoA Anteisoheptadecanoyl-CoA + Glycerol 3-phosphate → 1-anteisoheptadecanoyl-sn-glycerol 3-phosphate (14-methyl-hexadecanoyl, anteiso-C17) + CoA | cytosol | 2.3.1.15 | (EC2864350_RS24115 or WP_001272796.1) or (EC2864350_RS08070 and EC2864350_RS18560) | -
ACOAAGPATAI17: anteisoheptadecanoyl-1-acylglycerol-3-phosphate O-acyltransferase | 1-anteisoheptadecanoyl-sn-glycerol 3-phosphate (14-methyl-hexadecanoyl, anteiso-C17) + fa12coa,Anteiso-C17:0 CoA Anteisoheptadecanoyl-CoA → CoA + 1,2-dianteisoheptadecanoyl-sn-glycerol 3-phosphate (14-methyl-hexadecanoyl, anteiso-C17) | cytosol | 2.3.1.51 | WP_000965712.1 or EC2864350_RS18355 | -
DASYNAI17: anteisoheptadecanoyl-phosphatidate cytidylyltransferase | CTP + H+ + 1,2-dianteisoheptadecanoyl-sn-glycerol 3-phosphate (14-methyl-hexadecanoyl, anteiso-C17) → CDP-1,2-dianteisoheptadecanoylglycerol (14-methyl-hexadecanoyl, anteiso-C17) + Diphosphate | cytosol | 2.7.7.41 | EC2864350_RS03180 or WP_000922446.1 or EC2864350_RS09755 | -
PGSAAI17: anteisoheptadecanoyl-CDPdiacylglycerolsn-glycerol-3-phosphate 3-phosphatidyltransferase | CDP-1,2-dianteisoheptadecanoylglycerol (14-methyl-hexadecanoyl, anteiso-C17) + Glycerol 3-phosphate → CMP + H+ + Phosphatidylglycerophosphate (14-methyl-hexadecanoyl, anteiso-C17) | cytosol | 2.7.8.5 | WP_001160187.1 or EC2864350_RS09750 or EC2864350_RS12250 | -
PGPPAI17: anteisoheptadecanoyl-Phosphatidylglycerophosphate phosphohydrolase | H2O + Phosphatidylglycerophosphate (14-methyl-hexadecanoyl, anteiso-C17) → Phosphatidylglycerol (14-methyl-hexadecanoyl, anteiso-C17) + phosphate | cytosol | 3.1.3.27 | (EC2864350_RS04450 or WP_000154044.1) or (EC2864350_RS09240 or WP_001256538.1) | -
PSSAAI17: anteisoheptadecanoyl-CDPdiacylglycerol-serine O-phosphatidyltransferase | CDP-1,2-dianteisoheptadecanoylglycerol (14-methyl-hexadecanoyl, anteiso-C17) + L-serine → CMP + H+ + Phosphatidylserine (14-methyl-hexadecanoyl, anteiso-C17) | cytosol | 2.7.8.8 | EC2864350_RS15820 | -
PSDAI17: anteisoheptadecanoyl-phosphatidylserine decarboxylase | H+ + Phosphatidylserine (14-methyl-hexadecanoyl, anteiso-C17) → CO2 + Phosphatidylethanolamine (14-methyl-hexadecanoyl, anteiso-C17) | cytosol | 4.1.1.65 | EC2864350_RS24805 | -